One subsystem of 1121114.32 (emmamglass/ProbioticsAndWomensHealth), a genome-scale metabolic model of Blautia producta ATCC 27340 = DSM 2950: 7 reactions and 10 genes.
The model file names no subsystems; reactions are grouped by the subsystem or pathway that their identifiers have in BiGG, VMH, KEGG or MetaCyc, so a group may be only a fragment of its pathway.
Identifiers like tmt:Tmath_2110 are KEGG genes, often of other species, which seem to stand in for this genome's matching genes.

1. 3,4-Dihydroxyphenylglycolaldehyde Reductase, EC 1.1.1.1
   3,4-Dihydroxymandelaldehyde + NADH + H+ <-> 3,4-Dihydroxyphenylethyleneglycol + NAD  (cytosol)
   Genes: tmt:Tmath_2110 or bfr:BF1290 or sgp:SpiGrapes_1472 or asac:ATHSA_1473 or acac:EYQ97_05440 or csc:Csac_0395 or bpro:PMF13cell1_00927

2. 3,4-Dihydroxyphenylacetate:oxygen 2,3-oxidoreductase (decyclizing), EC 1.13.11.15
   Homoprotocatechuate + O2 -> 5-Carboxymethyl-2-hydroxymuconic semialdehyde + H+  (cytosol)
   Genes: salq:SYNTR_2221

3. 5,6-Dihydroxyindole:oxygen oxidoreductase, EC 1.14.18.1
   2 DHI + O2 -> 2 Indole-5,6-quinone + 2 H2O  (cytosol)
   Genes: mdx:BTO20_18015

4. L-Tyrosine:oxygen oxidoreductase, EC 1.14.18.1
   O2 + 2 H+ + L-Tyrosine -> L-Dopa + H2O  (cytosol)
   Genes: mdx:BTO20_18015

5. L-Tyrosine,L-dopa:oxygen oxidoreductase, EC 1.10.3.1, 1.14.18.1
   O2 + L-Tyrosine -> Dopaquinone + H2O  (cytosol)
   Genes: mdx:BTO20_18015

6. 3-Fumarylpyruvate Fumarylhydrolase, EC 3.7.1.-, 3.7.1.20, 3.7.1.5
   3-Fumarylpyruvate + H2O -> Pyruvate + H+ + Fumarate  (cytosol)
   Genes: aqt:FN924_17550

7. 4-Hydroxyphenylpyruvate:oxygen oxidoreductase (decarboxylating), EC 1.2.3.13
   2 p-hydroxyphenylpyruvate + O2 -> 2 4-Hydroxyphenylacetate + 2 CO2  (cytosol)

Genes: tmt:Tmath_2110, bfr:BF1290, sgp:SpiGrapes_1472, asac:ATHSA_1473, acac:EYQ97_05440, csc:Csac_0395, bpro:PMF13cell1_00927, salq:SYNTR_2221, mdx:BTO20_18015, aqt:FN924_17550

Subsystem: Tyrosine metabolism